CEN.PK113-7D (cdanielmachado/yeast_36_strains): NAD Metabolism
Organism: Saccharomyces cerevisiae S288C
4 reactions and 2 genes.
The model file names no subsystems; reactions are grouped by the subsystem or pathway that their identifiers have in BiGG, VMH, KEGG or MetaCyc, so a group may be only a fragment of its pathway.

1. Nicotinamide nucleotide adenylyltransferase  mitochondrial, EC 2.7.7.1, 2.7.7.18
   ATP + H+ + NMN => NAD+ + Diphosphate  (mitochondria)
   Genes: NMA1

2. Nicotinate nucleotide adenylyltransferase  mitochondrial, EC 2.7.7.1, 2.7.7.18
   ATP + H+ + Nicotinate D-ribonucleotide => Deamino-NAD+ + Diphosphate  (mitochondria)
   Genes: NMA1

3. Purine nucleoside phosphorylase, EC 2.4.2, 2.4.2.1
   Phosphate + N Ribosylnicotinamide <=> H+ + Nicotinamide + Alpha-D-Ribose 1-phosphate  (cytosol)

4. Nicotinamide N methyltransferase, EC 2.1.1.1
   S-Adenosyl-L-methionine + Nicotinamide => 1 Methylnicotinamide + S-Adenosyl-L-homocysteine  (cytosol)
   Genes: NNT1

Genes: NMA1, NNT1